One subsystem of NM10 (wtscott31/megasphaera-mjr8396c-gem), a genome-scale metabolic model of an organism or community that the file does not name: 4 reactions and 6 genes.

1. N2-Acetyl-L-ornithine:2-oxoglutarate aminotransferase, EC 2.6.1.11
   2-Oxoglutarate + N-Acetylornithine <=> L-Glutamate + 2-Acetamido-5-oxopentanoate  (cytosol)
   Genes: APHY01000038_1_14 or APHY01000047_1_4 or APHY01000057_1_5

2. Acetyl-CoA:L-glutamate N-acetyltransferase, EC 2.3.1.1
   L-Glutamate + Acetyl-CoA => H+ + CoA + N-Acetyl-L-glutamate  (cytosol)
   Genes: APHY01000030_1_42

3. ATP:N-acetyl-L-glutamate 5-phosphotransferase, EC 2.7.2.8
   ATP + N-Acetyl-L-glutamate <=> ADP + n-acetylglutamyl-phosphate  (cytosol)
   Genes: APHY01000047_1_3

4. N-acetyl-L-glutamate-5-semialdehyde:NADP+ 5-oxidoreductase (phosphrylating), EC 1.2.1.38
   Phosphate + NADP + 2-Acetamido-5-oxopentanoate <=> H+ + NADPH + n-acetylglutamyl-phosphate  (cytosol)
   Genes: APHY01000037_1_12

Genes: APHY01000030_1_42, APHY01000038_1_14, APHY01000047_1_4, APHY01000057_1_5, APHY01000047_1_3, APHY01000037_1_12

Subsystem: L-ornithine biosynthesis I